Vitamin A metabolism in Escherichia coli 179550
Subsystem of AGORA2 Escherichia coli 179550, a genome-scale metabolic model of Escherichia coli 179550, version 2.01. It holds 6 reactions and 13 genes.

- NAD+ + All-trans-Retinol <-> H+ + NADH + All-trans-Retinal in the cytosol. Retinol Dehydrogenase (All-Trans) (EC 1.1.1.1, 1.1.1.105), encoded by EC179550_RS09315 or WP_001349988.1 or EC179550_RS25340 or WP_000737340.1 or EC179550_RS03960 or EC179550_RS10490 or EC179550_RS21775.
- H2O + NAD+ + All-trans-Retinal -> 2 H+ + NADH + all-trans-retinoate in the cytosol. Retinal Dehydrogenase (EC 1.2.1.36), encoded by EC179550_RS10040 or WP_001387828.1.
- All-trans-Retinol <-> 11-cis-retinol in the cytosol. Retinol Isomerase (11-Cis) (EC 5.2.1.7), encoded by WP_001216325.1.
- Palmitoyl-CoA (n-C16:0CoA) + 11-cis-retinol <-> 11-Cis-Retinyl-Palmitate + CoA in the cytosol. Long-Chain-Alcohol O-Fatty-Acyltransferase (EC 2.3.1.75, 2.3.1.76, 2.3.1.135), encoded by EC179550_RS14490 or WP_001388156.1 or WP_000086722.1.
- Acyl coenzyme A + All-trans-Retinol <-> Retinyl Ester + CoA + H+ in the cytosol. Acyl-CoA:retinol O-acyltransferase, encoded by EC179550_RS14490 or WP_001388156.1 or WP_000086722.1.
- 9-cis-Retinal + H2O + NAD+ <-> 9-cis-retinoate + 2 H+ + NADH in the cytosol. retinal:NAD+ oxidoreductase, encoded by EC179550_RS10040 or WP_001387828.1.

Genes: EC179550_RS14490, WP_001388156.1, WP_000086722.1, EC179550_RS10040, WP_001387828.1, EC179550_RS09315, WP_001349988.1, EC179550_RS25340, WP_000737340.1, EC179550_RS03960, EC179550_RS10490, EC179550_RS21775, WP_001216325.1